Pathway: Metabolic pathways - Hemitrygon akajei (red stingray) (part 9 of 11)
KEGG pathway haka01100
Organism: Hemitrygon akajei (red stingray) (Eukaryotes > Animals > other Vertebrates > Cartilaginous fishes)
Derived from the reference map by orthology, which does not show that the pathway is active here.

Further reactions:
  S-Formylglutathione <=> Formate. S-Formylglutathione + H2O <=> Formate + Glutathione (R00527, EC 3.1.2.12). Catalysed by S-formylglutathione hydrolase: esd (140728042).
  (GlcNAc)2 (Man)5 (Asn)1 <=> (GlcNAc)3 (Man)5 (Asn)1. UDP-N-acetyl-D-glucosamine + G00012 <=> UDP + G00013 (R05983, EC 2.4.1.101). Catalysed by alpha-1,3-mannosyl-glycoprotein beta-1,2-N-acetylglucosaminyltransferase: 140718494.
  Molybdoenzyme molybdenum cofactor <=> Thio-molybdenum cofactor. Molybdoenzyme molybdenum cofactor + L-Cysteine + Reduced acceptor + H+ <=> Thio-molybdenum cofactor + L-Alanine + H2O + Acceptor (R11583, EC 2.8.1.9). Catalysed by molybdenum cofactor sulfurtransferase: mocos (140732122).
  Dopamine <=> 3,4-Dihydroxyphenylacetaldehyde. Dopamine + H2O + Oxygen <=> 3,4-Dihydroxyphenylacetaldehyde + Ammonia + Hydrogen peroxide (R04300, EC 1.4.3.21, 1.4.3.4). Catalysed by monoamine oxidase: maoa, 140734072; primary-amine oxidase: 140741370.
  Dopamine <=> 3-Methoxytyramine. S-Adenosyl-L-methionine + Dopamine <=> S-Adenosyl-L-homocysteine + 3-Methoxytyramine (R04301, EC 2.1.1.6). Catalysed by catechol O-methyltransferase: 140716030.
  3-Methoxytyramine <=> 3-Methoxy-4-hydroxyphenylacetaldehyde. 3-Methoxytyramine + H2O + Oxygen <=> 3-Methoxy-4-hydroxyphenylacetaldehyde + Hydrogen peroxide + Ammonia (R04890, EC 1.4.3.4). Catalysed by monoamine oxidase: maoa, 140734072.
  Homovanillate <=> 3,4-Dihydroxyphenylacetate. S-Adenosyl-L-methionine + 3,4-Dihydroxyphenylacetate <=> S-Adenosyl-L-homocysteine + Homovanillate (R03304, EC 2.1.1.6). Catalysed by catechol O-methyltransferase: 140716030.
  gamma-L-Glutamyl-L-cysteine <=> 5-Oxoproline + L-Cysteine (R02743, EC 4.3.2.9). Catalysed by gamma-glutamylcyclotransferase: 140713678.
  5-Oxoproline <=> L-Glutamate. ATP + 5-Oxoproline + 2 H2O <=> ADP + Orthophosphate + L-Glutamate (R00251, EC 3.5.2.9). Catalysed by 5-oxoprolinase (ATP-hydrolysing): oplah (140732467).
  Propanoate <=> Propanoyl-CoA. ATP + Propanoate + CoA <=> AMP + Diphosphate + Propanoyl-CoA (R00925, EC 6.2.1.1, 6.2.1.17). Catalysed by acetyl-CoA synthetase: 140724744, acss2l, 140730696, acss2; propionyl-CoA synthetase: acss3 (140734918).
  D-Tagatose 6-phosphate <=> D-Tagatose 1,6-bisphosphate. D-Tagatose 6-phosphate + ATP <=> D-Tagatose 1,6-bisphosphate + ADP (R03236, EC 2.7.1.11). Catalysed by 6-phosphofructokinase 1: 140728176, pfkpb, pfkmb.
  D-Tagatose 6-phosphate <=> D-Tagatose 1,6-bisphosphate. CTP + D-Tagatose 6-phosphate <=> CDP + D-Tagatose 1,6-bisphosphate (R03237, EC 2.7.1.11). Catalysed by 6-phosphofructokinase 1: 140728176, pfkpb, pfkmb.
  D-Tagatose 6-phosphate <=> D-Tagatose 1,6-bisphosphate. UTP + D-Tagatose 6-phosphate <=> UDP + D-Tagatose 1,6-bisphosphate (R03238, EC 2.7.1.11). Catalysed by 6-phosphofructokinase 1: 140728176, pfkpb, pfkmb.
  D-Tagatose 6-phosphate <=> D-Tagatose 1,6-bisphosphate. ITP + D-Tagatose 6-phosphate <=> IDP + D-Tagatose 1,6-bisphosphate (R03239, EC 2.7.1.11). Catalysed by 6-phosphofructokinase 1: 140728176, pfkpb, pfkmb.
  D-myo-Inositol 1,4,5-trisphosphate <=> 1D-myo-Inositol 1,4-bisphosphate. D-myo-Inositol 1,4,5-trisphosphate + H2O <=> 1D-myo-Inositol 1,4-bisphosphate + Orthophosphate (R03394, EC 3.1.3.56). Catalysed by inositol polyphosphate 5-phosphatase INPP5A: inpp5a, 140735688; inositol polyphosphate 5-phosphatase INPP5J/K: inpp5jb.
  1D-myo-Inositol 1,4-bisphosphate <=> myo-Inositol 4-phosphate. 1D-myo-Inositol 1,4-bisphosphate + H2O <=> myo-Inositol 4-phosphate + Orthophosphate (R03393, EC 3.1.3.57). Catalysed by inositol polyphosphate 1-phosphatase: 140728368, inpp1.
  myo-Inositol 4-phosphate <=> myo-Inositol. myo-Inositol 4-phosphate + H2O <=> myo-Inositol + Orthophosphate (R01186, EC 3.1.3.25). Catalysed by myo-inositol-1(or 4)-monophosphatase: impa1, impa2.
  D-myo-Inositol 1,4,5-trisphosphate <=> 1D-myo-Inositol 1,3,4,5-tetrakisphosphate. 1D-myo-Inositol 1,3,4,5-tetrakisphosphate + H2O <=> D-myo-Inositol 1,4,5-trisphosphate + Orthophosphate (R03434, EC 3.1.3.62). Catalysed by multiple inositol-polyphosphate phosphatase / 2,3-bisphosphoglycerate 3-phosphatase: 140715317.
  1D-myo-Inositol 1,3,4,5-tetrakisphosphate <=> 1D-myo-Inositol 1,3,4-trisphosphate. ATP + 1D-myo-Inositol 1,3,4-trisphosphate <=> ADP + 1D-myo-Inositol 1,3,4,5-tetrakisphosphate (R03428, EC 2.7.1.159). Catalysed by inositol-1,3,4-trisphosphate 5/6-kinase / inositol-tetrakisphosphate 1-kinase: itpk1a, 140737390.
  D-myo-Inositol 1,4,5-trisphosphate <=> 1D-myo-Inositol 1,4,5,6-tetrakisphosphate. ATP + D-myo-Inositol 1,4,5-trisphosphate <=> ADP + 1D-myo-Inositol 1,4,5,6-tetrakisphosphate (R05800, EC 2.7.1.151). Catalysed by inositol-polyphosphate multikinase: ipmkb.
  1D-myo-Inositol 1,4,5,6-tetrakisphosphate <=> 1D-myo-Inositol 1,3,4,5,6-pentakisphosphate. ATP + 1D-myo-Inositol 1,4,5,6-tetrakisphosphate <=> ADP + 1D-myo-Inositol 1,3,4,5,6-pentakisphosphate (R05801, EC 2.7.1.151). Catalysed by inositol-polyphosphate multikinase: ipmkb.
  4-Aminobutyraldehyde <=> 4-Aminobutanoate. 4-Aminobutyraldehyde + NADP+ + H2O <=> 4-Aminobutanoate + NADPH + H+ (R01986, EC 1.2.1.3). Catalysed by aldehyde dehydrogenase (NAD+): 140731621; aldehyde dehydrogenase family 9 member A1: 140737235; aldehyde dehydrogenase family 7 member A1: aldh7a1.
  4-Aminobutyraldehyde <=> 4-Aminobutanoate. 4-Aminobutyraldehyde + NAD+ + H2O <=> 4-Aminobutanoate + NADH + H+ (R02549, EC 1.2.1.3). Catalysed by aldehyde dehydrogenase (NAD+): 140731621; aldehyde dehydrogenase family 9 member A1: 140737235; aldehyde dehydrogenase family 7 member A1: aldh7a1.
  N-Methylputrescine <=> 1-Methylpyrrolinium. N-Methylputrescine + Oxygen + H+ <=> 1-Methylpyrrolinium + Hydrogen peroxide + Ammonia (R04027, EC 1.4.3.21). Catalysed by primary-amine oxidase: 140741370.
  Putrescine <=> N-Acetylputrescine. Acetyl-CoA + Putrescine <=> CoA + N-Acetylputrescine (R01154, EC 2.3.1.57). Catalysed by diamine N-acetyltransferase: 140727975.
  Spermidine <=> Spermine. S-Adenosylmethioninamine + Spermidine <=> 5'-Methylthioadenosine + Spermine (R02869, EC 2.5.1.22). Catalysed by spermine synthase: sms (140728000).
  5-Hydroxy-L-tryptophan <=> 5-Hydroxy-N-formylkynurenine. 5-Hydroxy-L-tryptophan + Oxygen <=> 5-Hydroxy-N-formylkynurenine (R02702, EC 1.13.11.52). Catalysed by indoleamine 2,3-dioxygenase: ido1.
  5-Hydroxy-N-formylkynurenine <=> 5-Hydroxykynurenine. 5-Hydroxy-N-formylkynurenine + H2O <=> 5-Hydroxykynurenine + Formate (R04911, EC 3.5.1.9). Catalysed by arylformamidase: afmid.
  L-Noradrenaline <=> 3,4-Dihydroxymandelaldehyde. L-Noradrenaline + H2O + Oxygen <=> 3,4-Dihydroxymandelaldehyde + Ammonia + Hydrogen peroxide (R02532, EC 1.4.3.4). Catalysed by monoamine oxidase: maoa, 140734072.
  3,4-Dihydroxymandelaldehyde <=> L-Adrenaline. L-Adrenaline + H2O + Oxygen <=> 3,4-Dihydroxymandelaldehyde + Methylamine + Hydrogen peroxide (R02919, EC 1.4.3.4). Catalysed by monoamine oxidase: maoa, 140734072.
  L-Adrenaline <=> L-Metanephrine. S-Adenosyl-L-methionine + L-Adrenaline <=> S-Adenosyl-L-homocysteine + L-Metanephrine (R02920, EC 2.1.1.6). Catalysed by catechol O-methyltransferase: 140716030.
  L-Metanephrine <=> 3-Methoxy-4-hydroxyphenylglycolaldehyde. L-Metanephrine + H2O + Oxygen <=> 3-Methoxy-4-hydroxyphenylglycolaldehyde + Hydrogen peroxide + Methylamine (R04894, EC 1.4.3.4). Catalysed by monoamine oxidase: maoa, 140734072.
  3,4-Dihydroxymandelaldehyde <=> 3,4-Dihydroxyphenylethyleneglycol. 3,4-Dihydroxyphenylethyleneglycol + NAD+ <=> 3,4-Dihydroxymandelaldehyde + NADH + H+ (R04880, EC 1.1.1.1). Catalysed by S-(hydroxymethyl)glutathione dehydrogenase / alcohol dehydrogenase: 140726267.
  3,4-Dihydroxyphenylethyleneglycol <=> 3-Methoxy-4-hydroxyphenylethyleneglycol. S-Adenosyl-L-methionine + 3,4-Dihydroxyphenylethyleneglycol <=> S-Adenosyl-L-homocysteine + 3-Methoxy-4-hydroxyphenylethyleneglycol (R04881, EC 2.1.1.6). Catalysed by catechol O-methyltransferase: 140716030.
  3,4-Dihydroxymandelate <=> 3-Methoxy-4-hydroxymandelate. S-Adenosyl-L-methionine + 3,4-Dihydroxymandelate <=> S-Adenosyl-L-homocysteine + 3-Methoxy-4-hydroxymandelate (R04887, EC 2.1.1.6). Catalysed by catechol O-methyltransferase: 140716030.
  L-Noradrenaline <=> L-Normetanephrine. S-Adenosyl-L-methionine + L-Noradrenaline <=> S-Adenosyl-L-homocysteine + L-Normetanephrine (R02534, EC 2.1.1.6). Catalysed by catechol O-methyltransferase: 140716030.
  L-Normetanephrine <=> 3-Methoxy-4-hydroxyphenylglycolaldehyde. L-Normetanephrine + H2O + Oxygen <=> 3-Methoxy-4-hydroxyphenylglycolaldehyde + Ammonia + Hydrogen peroxide (R04893, EC 1.4.3.4). Catalysed by monoamine oxidase: maoa, 140734072.
  L-Glutamate 5-semialdehyde <=> L-Glutamate. L-Glutamate 5-semialdehyde + NAD+ + H2O <=> L-Glutamate + NADH + H+ (R00245, EC 1.2.1.88). Catalysed by 1-pyrroline-5-carboxylate dehydrogenase: aldh4a1.
  3'-Phosphoadenylyl sulfate <=> Adenylyl sulfate. 3'-Phosphoadenylyl sulfate + H2O <=> Adenylyl sulfate + Orthophosphate (R00508, EC 3.1.3.7). Catalysed by 3'(2'), 5'-bisphosphate nucleotidase: bpnt1 (140730424); Golgi-resident PAP phosphatase: bpnt2 (140726075).
  D-Galactose <=> Galactitol. D-Galactose + NADH + H+ <=> Galactitol + NAD+ (R01093, EC 1.1.1.21). Catalysed by aldehyde reductase: 140734664.
  D-Galactose <=> Galactitol. D-Galactose + NADPH + H+ <=> Galactitol + NADP+ (R01095, EC 1.1.1.21). Catalysed by aldehyde reductase: 140734664.
  UDP-alpha-D-galactose <=> Lactose. UDP-alpha-D-galactose + D-Glucose <=> UDP + Lactose (R00503, EC 2.4.1.22). Catalysed by beta-1,4-galactosyltransferase 2: b4galt2.
  Lactose <=> alpha-D-Glucose + D-Galactose. Lactose + H2O <=> alpha-D-Glucose + D-Galactose (R01678, EC 3.2.1.108, 3.2.1.23). Catalysed by lactase-phlorizin hydrolase: 140714444; beta-galactosidase: glb1.
  Raffinose <=> Sucrose. Raffinose + H2O <=> D-Galactose + Sucrose (R01103, EC 3.2.1.22). Catalysed by alpha-galactosidase: gla (140734489).
  Melibiose <=> D-Glucose. Melibiose + H2O <=> D-Galactose + D-Glucose (R01101, EC 3.2.1.22). Catalysed by alpha-galactosidase: gla.
  D-Gal alpha 1->6D-Gal alpha 1->6D-Glucose <=> D-Galactose. D-Gal alpha 1->6D-Gal alpha 1->6D-Glucose + H2O <=> D-Galactose + Melibiose (R05549, EC 3.2.1.22). Catalysed by alpha-galactosidase: gla.
  Raffinose <=> Stachyose. Stachyose + H2O <=> Raffinose + D-Galactose (R03634, EC 3.2.1.22). Catalysed by alpha-galactosidase: gla.
  1-Alkyl-2-acylglycerol <=> 1-Alkyl-2-acylglycerophosphoethanolamine. CDP-ethanolamine + 1-Alkyl-2-acylglycerol <=> CMP + 1-Alkyl-2-acylglycerophosphoethanolamine (R06364, EC 2.7.8.1). Catalysed by ethanolaminephosphotransferase: selenoi; choline/ethanolamine phosphotransferase: 140717084.
  sn-Glycerol 3-phosphate <=> Glycerone phosphate. sn-Glycerol 3-phosphate + NAD+ <=> Glycerone phosphate + NADH + H+ (R00842, EC 1.1.1.8). Catalysed by glycerol-3-phosphate dehydrogenase (NAD+): 140728585, gpd1c (140732204).
  sn-Glycerol 3-phosphate <=> Glycerol. ATP + Glycerol <=> ADP + sn-Glycerol 3-phosphate (R00847, EC 2.7.1.30). Catalysed by glycerol kinase: 140727833.
  sn-Glycerol 3-phosphate <=> Glycerone phosphate. sn-Glycerol 3-phosphate + FAD <=> Glycerone phosphate + FADH2 (R00848, EC 1.1.5.3). Catalysed by glycerol-3-phosphate dehydrogenase: gpd2 (140728513).
  Acylglycerone phosphate <=> O-Alkylglycerone phosphate. Acylglycerone phosphate + Long-chain alcohol <=> O-Alkylglycerone phosphate + Long-chain acid anion (R04311, EC 2.5.1.26). Catalysed by alkyldihydroxyacetonephosphate synthase: agps (140728426).
  1-Alkyl-2-acetyl-sn-glycerol <=> 2-Acetyl-1-alkyl-sn-glycero-3-phosphocholine. CDP-choline + 1-Alkyl-2-acetyl-sn-glycerol <=> CMP + 2-Acetyl-1-alkyl-sn-glycero-3-phosphocholine (R04321, EC 2.7.8.2). Catalysed by diacylglycerol cholinephosphotransferase: chpt1; choline/ethanolamine phosphotransferase: 140717084.
  2-Acetyl-1-alkyl-sn-glycero-3-phosphocholine <=> 1-Organyl-2-lyso-sn-glycero-3-phosphocholine. Acetyl-CoA + 1-Organyl-2-lyso-sn-glycero-3-phosphocholine <=> CoA + 2-Acetyl-1-alkyl-sn-glycero-3-phosphocholine (R03437, EC 2.3.1.67). Catalysed by lysophosphatidylcholine acyltransferase / lyso-PAF acetyltransferase: 140713804, lpcat2 (140740636).
  1-Organyl-2-lyso-sn-glycero-3-phosphocholine <=> 1-Radyl-2-acyl-sn-glycero-3-phosphocholine. Acyl-CoA + 1-Organyl-2-lyso-sn-glycero-3-phosphocholine <=> CoA + 1-Radyl-2-acyl-sn-glycero-3-phosphocholine (R03438, EC 2.3.1.23). Catalysed by lysophosphatidylcholine acyltransferase / lyso-PAF acetyltransferase: 140713804, lpcat2.
  1-Organyl-2-lyso-sn-glycero-3-phosphocholine <=> 1-Radyl-2-acyl-sn-glycero-3-phosphocholine. 1-Radyl-2-acyl-sn-glycero-3-phosphocholine + H2O <=> 1-Organyl-2-lyso-sn-glycero-3-phosphocholine + Carboxylate (R07387, EC 3.1.1.4). Catalysed by secretory phospholipase A2: 140738248; phospholipase B1, membrane-associated: plb1; cytosolic phospholipase A2: 140737090; calcium-independent phospholipase A2: pla2g6.
  2-Acetyl-1-alkyl-sn-glycero-3-phosphocholine <=> 1-Organyl-2-lyso-sn-glycero-3-phosphocholine. 2-Acetyl-1-alkyl-sn-glycero-3-phosphocholine + H2O <=> 1-Organyl-2-lyso-sn-glycero-3-phosphocholine + Acetate (R04452, EC 3.1.1.47). Catalysed by platelet-activating factor acetylhydrolase: 140719632, pla2g7 (140733524); platelet-activating factor acetylhydrolase IB subunit alpha: pafah1b1a (140731656); platelet-activating factor acetylhydrolase IB subunit beta/gamma: pafah1b2 (140716947), 140733255.
  1,2-Diacyl-sn-glycerol <=> Phosphatidate. ATP + 1,2-Diacyl-sn-glycerol <=> ADP + Phosphatidate (R02240, EC 2.7.1.107). Catalysed by diacylglycerol kinase (ATP): dgke (140714850), 140725377, dgkh (140727970), dgkg (140728316), dgkza (140729441), dgkb (140732035), 140734508, dgki (140734673), 140737576, dgkaa (140741203).
  N-Acetyl-D-glucosamine 6-phosphate <=> D-Glucosamine 6-phosphate. N-Acetyl-D-glucosamine 6-phosphate + H2O <=> D-Glucosamine 6-phosphate + Acetate (R02059, EC 3.5.1.25). Catalysed by N-acetylglucosamine-6-phosphate deacetylase: amdhd2 (140735259).
  cis-4-Hydroxy-D-proline <=> 1-Pyrroline-4-hydroxy-2-carboxylate. cis-4-Hydroxy-D-proline + Oxygen <=> 1-Pyrroline-4-hydroxy-2-carboxylate + Hydrogen peroxide (R04221, EC 1.4.3.3). Catalysed by D-amino-acid oxidase: 140738491.
  Phytic acid <=> 1-Diphosinositol pentakisphosphate. ATP + Phytic acid <=> ADP + 1-Diphosinositol pentakisphosphate (R05799, EC 2.7.4.24). Catalysed by inositol-hexakisphosphate/diphosphoinositol-pentakisphosphate 1-kinase: ppip5k1a (140714082), ppip5k2 (140739546).
  1-Diphosinositol pentakisphosphate <=> 1D-myo-Inositol 1,5-bis(diphosphate) 2,3,4,6-tetrakisphosphate. ATP + 1-Diphosinositol pentakisphosphate <=> ADP + 1D-myo-Inositol 1,5-bis(diphosphate) 2,3,4,6-tetrakisphosphate (R10548, EC 2.7.4.21). Catalysed by inositol-hexakisphosphate 5-kinase: ip6k2b (140741728), ip6k1 (140741959).
  Phytic acid <=> 5-PP-InsP5. ATP + Phytic acid <=> ADP + 5-PP-InsP5 (R09087, EC 2.7.4.21). Catalysed by inositol-hexakisphosphate 5-kinase: ip6k2b, ip6k1.
  5-PP-InsP5 <=> 1D-myo-Inositol 1,5-bis(diphosphate) 2,3,4,6-tetrakisphosphate. ATP + 5-PP-InsP5 <=> ADP + 1D-myo-Inositol 1,5-bis(diphosphate) 2,3,4,6-tetrakisphosphate (R08964, EC 2.7.4.24). Catalysed by inositol-hexakisphosphate/diphosphoinositol-pentakisphosphate 1-kinase: ppip5k1a, ppip5k2.
  Calcidiol <=> Secalciferol. Calcidiol + 2 Reduced adrenal ferredoxin + 2 H+ + Oxygen <=> Secalciferol + 2 Oxidized adrenal ferredoxin + H2O (R09516, EC 1.14.15.16). Catalysed by vitamin D3 24-hydroxylase: cyp24a1 (140735990).
  Calcitriol <=> Calcitetrol. Calcitriol + 2 Reduced adrenal ferredoxin + 2 H+ + Oxygen <=> Calcitetrol + 2 Oxidized adrenal ferredoxin + H2O (R09515, EC 1.14.15.16). Catalysed by vitamin D3 24-hydroxylase: cyp24a1.
  1-Acylglycerol <=> 1-Acyl-sn-glycerol 3-phosphate. ATP + 1-Acylglycerol <=> ADP + 1-Acyl-sn-glycerol 3-phosphate (R02757, EC 2.7.1.94). Catalysed by acylglycerol kinase: agk (140734799).
  1-Acylglycerol <=> 1,2-Diacyl-sn-glycerol. Acyl-CoA + 1-Acylglycerol <=> CoA + 1,2-Diacyl-sn-glycerol (R03755, EC 2.3.1.22). Catalysed by 2-acylglycerol O-acyltransferase 2: mogat2 (140725989), mogat3a (140729296); 2-acylglycerol O-acyltransferase 1: 140725465.
  1-Acylglycerol <=> 1,2-Diacyl-sn-glycerol. 2,3-Dehydroacyl-CoA + 1-Acylglycerol <=> CoA + 1,2-Diacyl-sn-glycerol (R03756, EC 2.3.1.22). Catalysed by 2-acylglycerol O-acyltransferase 2: mogat2, mogat3a; 2-acylglycerol O-acyltransferase 1: 140725465.
  Lactosylceramide <=> Globotriaosylceramide. H2O + Globotriaosylceramide <=> D-Galactose + Lactosylceramide (R05961, EC 3.2.1.22). Catalysed by alpha-galactosidase: gla.
  Globotriaosylceramide <=> Globoside. H2O + Globoside <=> N-Acetyl-D-galactosamine + Globotriaosylceramide (R05963, EC 3.2.1.52). Catalysed by hexosaminidase: hexb.
  Galactosylgloboside <=> Monosialylgalactosylgloboside. CMP-N-acetylneuraminate + Galactosylgloboside <=> CMP + Monosialylgalactosylgloboside (R05967, EC 2.4.3.2). Catalysed by beta-galactoside alpha-2,3-sialyltransferase (sialyltransferase 4B): st3gal2.
  Monosialylgalactosylgloboside <=> V3(NeuAc)2-Gb5Cer. Monosialylgalactosylgloboside + CMP-N-acetylneuraminate <=> V3(NeuAc)2-Gb5Cer + CMP (R13175, EC 2.4.3.8). Catalysed by alpha-N-acetylneuraminate alpha-2,8-sialyltransferase (sialyltransferase 8A): st8sia1.
  Globoside <=> IV4-alpha-Gal-Gb4Cer. UDP-D-galactose + Globoside <=> UDP + IV4-alpha-Gal-Gb4Cer (R11376, EC 2.4.1.228). Catalysed by lactosylceramide 4-alpha-galactosyltransferase: 140734707.
  IV4-alpha-Gal-Gb4Cer <=> NORint. UDP-N-acetyl-D-galactosamine + IV4-alpha-Gal-Gb4Cer <=> UDP + NORint (R11379, EC 2.4.1.79). Catalysed by galactosylgalactosylglucosylceramide beta-D-acetylgalactosaminyltransferase: 140725487.
  NORint <=> NOR2 antigen. UDP-D-galactose + NORint <=> UDP + NOR2 antigen (R11377, EC 2.4.1.228). Catalysed by lactosylceramide 4-alpha-galactosyltransferase: 140734707.
  Lactosylceramide <=> iGb3-Cer. UDP-D-galactose + Lactosylceramide <=> UDP + iGb3-Cer (R11320, EC 2.4.1.87). Catalysed by alpha-1,3-galactosyltransferase 2: 140718257.
  GM3 <=> GM2. UDP-N-acetyl-D-galactosamine + GM3 <=> UDP + GM2 (R05939, EC 2.4.1.92). Catalysed by (N-Acetylneuraminyl)-galactosylglucosylceramide N-acetylgalactosaminyltransferase: b4galnt1b (140741212), 140741214.
  GM1 <=> GD1a. CMP-N-acetylneuraminate + GM1 <=> CMP + GD1a (R05942, EC 2.4.3.2). Catalysed by beta-galactoside alpha-2,3-sialyltransferase (sialyltransferase 4B): st3gal2.
  GD1a <=> GT1a. CMP-N-acetylneuraminate + GD1a <=> CMP + GT1a (R05943, EC 2.4.3.-). Catalysed by alpha-N-acetyl-neuraminate alpha-2,8-sialyltransferase (sialyltransferase 8E): st8sia5.
  GM2 <=> GM1. GM1 + H2O <=> GM2 + D-Galactose (R06010, EC 3.2.1.23). Catalysed by beta-galactosidase: glb1.
  GM3 <=> GM2. GM2 + H2O <=> GM3 + N-Acetyl-D-galactosamine (R06004, EC 3.2.1.52). Catalysed by hexosaminidase: hexb.
  GD3 <=> GD2. UDP-N-acetyl-D-galactosamine + GD3 <=> UDP + GD2 (R05946, EC 2.4.1.92). Catalysed by (N-Acetylneuraminyl)-galactosylglucosylceramide N-acetylgalactosaminyltransferase: b4galnt1b, 140741214.
  GD1b <=> GT1b. CMP-N-acetylneuraminate + GD1b <=> CMP + GT1b (R05949, EC 2.4.3.2). Catalysed by beta-galactoside alpha-2,3-sialyltransferase (sialyltransferase 4B): st3gal2.
  GT1b <=> GQ1b. CMP-N-acetylneuraminate + GT1b <=> CMP + GQ1b (R05950, EC 2.4.99.-). Catalysed by alpha-N-acetyl-neuraminate alpha-2,8-sialyltransferase (sialyltransferase 8E): st8sia5.
  GT3 <=> GT2. UDP-N-acetyl-D-galactosamine + GT3 <=> UDP + GT2 (R05952, EC 2.4.1.92). Catalysed by (N-Acetylneuraminyl)-galactosylglucosylceramide N-acetylgalactosaminyltransferase: b4galnt1b, 140741214.
  Choline phosphate <=> Choline. Choline phosphate + H2O <=> Choline + Orthophosphate (R06871, EC 3.1.3.75). Catalysed by phosphoethanolamine/phosphocholine phosphatase: 140741480.
  Phosphatidylethanolamine <=> Phosphatidate. Phosphatidylethanolamine + H2O <=> Ethanolamine + Phosphatidate (R02051, EC 3.1.4.4). Catalysed by phospholipase D3/4: pld7.
  Phosphatidylethanolamine <=> Phosphatidylserine. Phosphatidylethanolamine + L-Serine <=> Phosphatidylserine + Ethanolamine (R07376, EC 2.7.8.29). Catalysed by phosphatidylserine synthase 2: ptdss2 (140729455).
  CDP-diacylglycerol <=> Phosphatidylglycerophosphate. CDP-diacylglycerol + sn-Glycerol 3-phosphate <=> CMP + Phosphatidylglycerophosphate (R01801, EC 2.7.8.5). Catalysed by CDP-diacylglycerol---glycerol-3-phosphate 3-phosphatidyltransferase: pgs1 (140714732).
  CDP-diacylglycerol + Phosphatidylglycerol <=> Cardiolipin. Phosphatidylglycerol + CDP-diacylglycerol <=> Cardiolipin + CMP (R02030, EC 2.7.8.41). Catalysed by cardiolipin synthase (CMP-forming): crls1 (140730622).
  D-Glucose 6-phosphate <=> D-Glucose. ATP + D-Glucose <=> ADP + D-Glucose 6-phosphate (R00299, EC 2.7.1.1, 2.7.1.2). Catalysed by hexokinase: hk1, 140715250, hk2; glucokinase: gck.
  D-Glucose 6-phosphate <=> D-Glucose. D-Glucose 6-phosphate + H2O <=> D-Glucose + Orthophosphate (R00303, EC 3.1.3.9). Catalysed by glucose-6-phosphatase: g6pc3.
  D-Glucose 6-phosphate <=> D-Fructose 6-phosphate (R00771, EC 5.3.1.9). Catalysed by glucose-6-phosphate isomerase: gpib.
  D-Glucose 6-phosphate <=> 1D-myo-Inositol 3-phosphate (R07324, EC 5.5.1.4). Catalysed by myo-inositol-1-phosphate synthase: 140739877.
  D-Ornithine <=> 5-Amino-2-oxopentanoic acid. D-Ornithine + H2O + Oxygen <=> 5-Amino-2-oxopentanoic acid + Ammonia + Hydrogen peroxide (R02457, EC 1.4.3.3). Catalysed by D-amino-acid oxidase: 140738491.
  Lactosylceramide <=> Glucosylceramide. Lactosylceramide + H2O <=> Glucosylceramide + D-Galactose (R03355, EC 3.2.1.23). Catalysed by beta-galactosidase: glb1.
  Lactosylceramide <=> GA2. UDP-N-acetyl-D-galactosamine + Lactosylceramide <=> UDP + GA2 (R05938, EC 2.4.1.92). Catalysed by (N-Acetylneuraminyl)-galactosylglucosylceramide N-acetylgalactosaminyltransferase: b4galnt1b, 140741214.
  Asialo-GM1 <=> GM1b. CMP-N-acetylneuraminate + Asialo-GM1 <=> CMP + GM1b (R05957, EC 2.4.3.2). Catalysed by beta-galactoside alpha-2,3-sialyltransferase (sialyltransferase 4B): st3gal2.
  GM1b <=> GD1c. CMP-N-acetylneuraminate + GM1b <=> CMP + GD1c (R05958). Catalysed by alpha-N-acetyl-neuraminate alpha-2,8-sialyltransferase (sialyltransferase 8E): st8sia5.
  Lactosylceramide <=> Lactosylceramide sulfate. 3'-Phosphoadenylyl sulfate + Lactosylceramide <=> Adenosine 3',5'-bisphosphate + Lactosylceramide sulfate (R12960, EC 2.8.2.11). Catalysed by galactosylceramide sulfotransferase: 140714861, 140738416.
  Lactosylceramide sulfate <=> Gangliotriaosylceramide-II3 sulfate. UDP-N-acetyl-D-galactosamine + Lactosylceramide sulfate <=> UDP + Gangliotriaosylceramide-II3 sulfate (R12962, EC 2.4.1.92). Catalysed by (N-Acetylneuraminyl)-galactosylglucosylceramide N-acetylgalactosaminyltransferase: b4galnt1b, 140741214.
  Lactosylceramide sulfate <=> Gangliotriaosylceramide-II3 sulfate. Gangliotriaosylceramide-II3 sulfate + H2O <=> Lactosylceramide sulfate + N-Acetyl-D-galactosamine (R12963, EC 3.2.1.52). Catalysed by hexosaminidase: hexb.
  Lactosylceramide <=> Lactosylceramide sulfate. Lactosylceramide sulfate + H2O <=> Lactosylceramide + Sulfate (R12961, EC 3.1.6.8). Catalysed by arylsulfatase A: arsa.
  Glutathione <=> Cys-Gly. Glutathione + H2O <=> Cys-Gly + L-Glutamate (R00494, EC 3.4.19.13). Catalysed by gamma-glutamyltranspeptidase / glutathione hydrolase: 140736181; gamma-glutamyltranspeptidase / glutathione hydrolase / leukotriene-C4 hydrolase: 140733777.
  Cys-Gly <=> Glycine + L-Cysteine. Cys-Gly + H2O <=> L-Cysteine + Glycine (R00899, EC 3.4.11.1, 3.4.11.2). Catalysed by leucyl aminopeptidase: 140733743; aminopeptidase N: 140718698; cytosol aminopeptidase: lap3 (140737999).
  Glutathione <=> (5-L-Glutamyl)-L-amino acid. Glutathione + L-Amino acid <=> Cys-Gly + (5-L-Glutamyl)-L-amino acid (R01262, EC 2.3.2.2). Catalysed by gamma-glutamyltranspeptidase / glutathione hydrolase: 140736181; gamma-glutamyltranspeptidase / glutathione hydrolase / leukotriene-C4 hydrolase: 140733777.
  (5-L-Glutamyl)-L-amino acid <=> 5-Oxoproline. (5-L-Glutamyl)-L-amino acid <=> 5-Oxoproline + L-Amino acid (R03749, EC 4.3.2.9). Catalysed by gamma-glutamylcyclotransferase: 140713678.
  Glutathione <=> R-S-Glutathione. RX + Glutathione <=> Halide + R-S-Glutathione (R03522, EC 2.5.1.18). Catalysed by prostaglandin-H2 D-isomerase / glutathione transferase: 140726281; glutathione transferase: lancl1 (140728136).
  R-S-Glutathione <=> R-S-Cysteinylglycine. R-S-Glutathione + H2O <=> R-S-Cysteinylglycine + L-Glutamate (R03916, EC 2.3.2.2). Catalysed by gamma-glutamyltranspeptidase / glutathione hydrolase: 140736181; gamma-glutamyltranspeptidase / glutathione hydrolase / leukotriene-C4 hydrolase: 140733777.
  R-S-Cysteinylglycine <=> S-Substituted L-cysteine. R-S-Cysteinylglycine + H2O <=> S-Substituted L-cysteine + Glycine (R04951, EC 3.4.11.1, 3.4.11.2). Catalysed by leucyl aminopeptidase: 140733743; aminopeptidase N: 140718698; cytosol aminopeptidase: lap3.
  S-Substituted L-cysteine <=> S-Substituted N-acetyl-L-cysteine. Acetyl-CoA + S-Substituted L-cysteine <=> CoA + S-Substituted N-acetyl-L-cysteine (R04950, EC 2.3.1.80). Catalysed by N-acetyltransferase 8: 140716454.
  Glutathione <=> 5-Oxoproline + Cys-Gly. Glutathione <=> Cys-Gly + 5-Oxoproline (R11861, EC 4.3.2.7). Catalysed by glutathione-specific gamma-glutamylcyclotransferase: chac2 (140730479).
  Glutathione disulfide <=> Glutathione. Hydrogen peroxide + 2 Glutathione <=> Glutathione disulfide + 2 H2O (R00274, EC 1.11.1.9). Catalysed by glutathione peroxidase: 140725138, gpx7 (140736948), gpx8 (140737792), gpx3 (140739136).
  Glutathione disulfide <=> Glutathione. Insulin + 2 Glutathione <=> Reduced insulin + Glutathione disulfide (R02824, EC 1.8.4.2). Catalysed by protein-disulfide reductase (glutathione): txndc12 (140736957).
  Glutathione disulfide <=> Glutathione. Lipid hydroperoxide + 2 Glutathione <=> Lipid + Glutathione disulfide + 2 H2O (R03167, EC 1.11.1.12). Catalysed by phospholipid-hydroperoxide glutathione peroxidase: 140739760.
  Glutathione disulfide <=> Glutathione. Protein dithiol + Glutathione disulfide <=> Protein disulfide + 2 Glutathione (R03915, EC 1.8.4.2). Catalysed by protein-disulfide reductase (glutathione): txndc12.
  Glutathione disulfide <=> Glutathione. 2 Glutathione + ROOH <=> Glutathione disulfide + H2O + ROH (R12578, EC 1.11.1.27). Catalysed by peroxiredoxin 6: prdx6.
  Lc4Cer <=> 3'-isoLM1. CMP-N-acetylneuraminate + Lc4Cer <=> CMP + 3'-isoLM1 (R06153, EC 2.4.3.6). Catalysed by N-acetyllactosaminide alpha-2,3-sialyltransferase (sialyltransferase 6): 140736843.
  Lc4Cer <=> IV2Fuc-Lc4Cer. GDP-L-fucose + Lc4Cer <=> GDP + IV2Fuc-Lc4Cer (R06156, EC 2.4.1.69). Catalysed by galactoside 2-L-fucosyltransferase 1/2: 140738860.
  (Gal)3 (Glc)1 (GlcNAc)1 (Cer)1 <=> Type IB glycolipid. GDP-L-fucose + G00038 <=> GDP + Type IB glycolipid (R06170, EC 2.4.1.69). Catalysed by galactoside 2-L-fucosyltransferase 1/2: 140738860.
  Paragloboside <=> nLc5Cer. UDP-N-acetyl-D-glucosamine + Paragloboside <=> UDP + nLc5Cer (R05975, EC 2.4.1.149). Catalysed by N-acetyllactosaminide beta-1,3-N-acetylglucosaminyltransferase: 140730552.
  nLc5Cer <=> nLc6Cer. UDP-D-galactose + nLc5Cer <=> UDP + nLc6Cer (R06033, EC 2.4.1.-). Catalysed by beta-1,4-galactosyltransferase 4: b4galt4.
  nLc6Cer <=> (Gal)3 (Glc)1 (GlcNAc)3 (Cer)1. UDP-N-acetyl-D-glucosamine + nLc6Cer <=> UDP + G00077 (R06189, EC 2.4.1.150). Catalysed by N-acetyllactosaminide beta-1,6-N-acetylglucosaminyltransferase: 140713632.
  IV3Gala-nLc4-Cer <=> Type II B antigen. GDP-L-fucose + IV3Gala-nLc4-Cer <=> GDP + Type II B antigen (R06027, EC 2.4.1.-). Catalysed by galactoside 2-L-fucosyltransferase 1/2: 140738860.
  Paragloboside <=> IV2Fuc-nLc4Cer. GDP-L-fucose + Paragloboside <=> GDP + IV2Fuc-nLc4Cer (R06024, EC 2.4.1.69). Catalysed by galactoside 2-L-fucosyltransferase 1/2: 140738860.
  IV2Fuc-nLc4Cer <=> III3,IV2Fuc-nLc4Cer. GDP-L-fucose + IV2Fuc-nLc4Cer <=> GDP + III3,IV2Fuc-nLc4Cer (R06095, EC 2.4.1.152). Catalysed by 4-galactosyl-N-acetylglucosaminide 3-alpha-L-fucosyltransferase: 140732851, 140733757.
  Paragloboside <=> III3Fuc-nLc4Cer. GDP-L-fucose + Paragloboside <=> GDP + III3Fuc-nLc4Cer (R06025, EC 2.4.1.152). Catalysed by 4-galactosyl-N-acetylglucosaminide 3-alpha-L-fucosyltransferase: 140732851, 140733757.
  Paragloboside <=> IV4Gala-nLc4-Cer. UDP-D-galactose + Paragloboside <=> UDP + IV4Gala-nLc4-Cer (R11375, EC 2.4.1.228). Catalysed by lactosylceramide 4-alpha-galactosyltransferase: 140734707.
  Paragloboside <=> PX2. UDP-N-acetyl-D-galactosamine + Paragloboside <=> UDP + PX2 (R11378, EC 2.4.1.79). Catalysed by galactosylgalactosylglucosylceramide beta-D-acetylgalactosaminyltransferase: 140725487.
  Dolichyl diphosphate <=> Dolichyl phosphate. Dolichyl diphosphate + H2O <=> Dolichyl phosphate + Orthophosphate (R01004, EC 3.6.1.43). Catalysed by dolichyldiphosphatase: dolpp1 (140731086).
  Peptide <=> L-Proline. Peptide + H2O <=> L-Proline + Peptide (R00135, EC 3.4.11.5). Catalysed by cytosol aminopeptidase: lap3.
  Pyridoxal <=> Pyridoxal phosphate. Pyridoxal phosphate + H2O <=> Pyridoxal + Orthophosphate (R00173, EC 3.1.3.74). Catalysed by pyridoxal phosphatase: pdxp; pyridoxal phosphate phosphatase PHOSPHO2: phospho2.
  P1,P3-Bis(5'-adenosyl) triphosphate <=> ADP. P1,P3-Bis(5'-adenosyl) triphosphate + H2O <=> ADP + AMP (R00187, EC 3.6.1.29). Catalysed by bis(5'-adenosyl)-triphosphatase: 140742106; ectonucleotide pyrophosphatase/phosphodiesterase family member 4: enpp4 (140733629).
  4-Hydroxy-2-oxoglutarate <=> Glyoxylate. 4-Hydroxy-2-oxoglutarate <=> Pyruvate + Glyoxylate (R00470, EC 4.1.3.16). Catalysed by 4-hydroxy-2-oxoglutarate aldolase: hoga1.
  ITP <=> IDP. ITP + H2O <=> IDP + Orthophosphate (R00719, EC 3.6.1.5). Catalysed by apyrase: entpd1, entpd3.
  IDP <=> IMP. IDP + H2O <=> IMP + Orthophosphate (R00961, EC 3.6.1.5, 3.6.1.6, 3.6.1.64). Catalysed by apyrase: entpd1, entpd3; ectonucleoside triphosphate diphosphohydrolase 5/6: entpd5a, entpd6; soluble calcium-activated nucleotidase 1: cant1a; ectonucleoside triphosphate diphosphohydrolase 4: 140715315, entpd4; U8 snoRNA-decapping enzyme: 140716004.
  ITP <=> IMP. ITP + H2O <=> IMP + Diphosphate (R00720, EC 3.6.1.66). Catalysed by XTP/dITP diphosphohydrolase: itpa.
  ITP <=> IDP. ATP + IDP <=> ADP + ITP (R00722, EC 2.7.4.6). Catalysed by nucleoside-diphosphate kinase: 140714833, nme7, 140730092, nme6, nme4, nme3; adenylate/nucleoside-diphosphate kinase: ak9.
  Ethanol <=> Acetaldehyde. Ethanol + NADP+ <=> Acetaldehyde + NADPH + H+ (R00746, EC 1.1.1.2). Catalysed by alcohol dehydrogenase (NADP+): akr1a1b, akr1a1a.
